Cardiolipin Biosynthesis CL(a-13:0/i-19:0/18:2(9Z,11Z)/i-16:0) (SMP0047523, PW048429)

Organism: Homo sapiens
Category: Disease

Reactions and transport:
1. NADH + Dihydroxyacetone phosphate + Hydrogen Ion => NAD + Glycerol 3-phosphate; catalysed by Glycerol-3-phosphate dehydrogenase [NAD(+)], cytoplasmic (GPD1)
2. Anteisotridecanoyl-CoA + Glycerol 3-phosphate => Coenzyme A + LPA(a-13:0/0:0); catalysed by Glycerol-3-phosphate acyltransferase 1, mitochondrial (GPAM)
3. LPA(a-13:0/0:0) + Isononadecanoyl-CoA => Coenzyme A + PA(a-13:0/i-19:0); catalysed by 1-acyl-sn-glycerol-3-phosphate acyltransferase epsilon (AGPAT5)
4. Cytidine triphosphate + PA(a-13:0/i-19:0) => CDP-DG(a-13:0/i-19:0) + Pyrophosphate; catalysed by Phosphatidate cytidylyltransferase 2 (CDS2); EC 2.7.7.41
5. CDP-DG(a-13:0/i-19:0) + Glycerol 3-phosphate => Cytidine monophosphate + PGP(a-13:0/i-19:0); catalysed by CDP-diacylglycerol--glycerol-3-phosphate 3-phosphatidyltransferase, mitochondrial (PGS1); EC 2.7.8.5
6. Water + PGP(a-13:0/i-19:0) => PG(a-13:0/i-19:0) + Phosphate; catalysed by Phosphatidylglycerophosphatase and protein-tyrosine phosphatase 1 (PTPMT1)
7. PG(a-13:0/i-19:0) + CDP-DG(18:2(9Z,11Z)/i-16:0) => Cytidine monophosphate + CL(a-13:0/i-19:0/18:2(9Z,11Z)/i-16:0); catalysed by Cardiolipin synthase (CRLS1)

Linked pathways:
Glycolysis via Dihydroxyacetone phosphate

Proteins:
Phosphatidate cytidylyltransferase 2 (CDS2, O95674); Cardiolipin synthase (CRLS1, Q9UJA2); CDP-diacylglycerol--glycerol-3-phosphate 3-phosphatidyltransferase, mitochondrial (PGS1, Q32NB8); Glycerol-3-phosphate acyltransferase 1, mitochondrial (GPAM, Q9HCL2); Glycerol-3-phosphate dehydrogenase [NAD(+)], cytoplasmic (GPD1, P21695); Phosphatidylglycerophosphatase and protein-tyrosine phosphatase 1 (PTPMT1, Q8WUK0); 1-acyl-sn-glycerol-3-phosphate acyltransferase epsilon (AGPAT5, Q9NUQ2)

Metabolites:
Anteisotridecanoyl-CoA; CDP-DG(18:2(9Z,11Z)/i-16:0); CDP-DG(a-13:0/i-19:0); CL(a-13:0/i-19:0/18:2(9Z,11Z)/i-16:0); Coenzyme A; Cytidine monophosphate; Cytidine triphosphate; Dihydroxyacetone phosphate; Glycerol 3-phosphate; Hydrogen Ion; Isononadecanoyl-CoA; LPA(a-13:0/0:0); NAD; NADH; PA(a-13:0/i-19:0); PG(a-13:0/i-19:0); PGP(a-13:0/i-19:0); Phosphate; Pyrophosphate; Water

Summary:
Cardiolipin (CL) is an important component of the inner mitochondrial membrane where it constitutes about 20% of the total lipid composition. It is essential for the optimal function of numerous enzymes that are involved in mitochondrial energy metabolism. (Wikipedia) Cardiolipin biosynthesis occurs mainly in the mitochondria, but there also exists an alternative synthesis route for CDP-diacylglycerol that takes place in the endoplasmic reticulum. This second route may supplement this pathway. All membrane-localized enzymes are coloured dark green in the image. First, dihydroxyacetone phosphate (or glycerone phosphate) from glycolysis is used by the cytosolic enzyme glycerol-3-phosphate dehydrogenase [NAD(+)] to synthesize sn-glycerol 3-phosphate. Second, the mitochondrial outer membrane enzyme glycerol-3-phosphate acyltransferase esterifies an acyl-group to the sn-1 position of sn-glycerol 3-phosphate to form 1-acyl-sn-glycerol 3-phosphate (lysophosphatidic acid or LPA). Third, the enzyme 1-acyl-sn-glycerol-3-phosphate acyltransferase converts LPA into phosphatidic acid (PA or 1,2-diacyl-sn-glycerol 3-phosphate) by esterifying an acyl-group to the sn-2 position of the glycerol backbone. PA is then transferred to the inner mitochondrial membrane to continue cardiolipin synthesis. Fourth, magnesium-dependent phosphatidate cytidylyltransferase catalyzes the conversion of PA into CDP-diacylglycerol. Fifth, CDP-diacylglycerol--glycerol-3-phosphate 3-phosphatidyltransferase synthesizes phosphatidylglycerophosphate (PGP). Sixth, phosphatidylglycerophosphatase and protein-tyrosine phosphatase dephosphorylates PGP to form phosphatidylglycerol (PG). Last, cardiolipin synthase catalyzes the synthesis of cardiolipin by transferring a phosphatidyl group from a second CDP-diacylglycerol to PG. It requires a divalent metal cation cofactor. Newly synthesized cardiolipins undergo remodeling, a process carried out by the enzyme tafazzin. A mutated tafazzin gene disrupts this post-synthetic remodeling and causes Barth syndrome (BTHS), an X-linked human disease (PMID: 16973164). BTHS patients seem to lack acyl specificity and consequently, many potential cardiolipin species can exist (PMID: 16226238).

References:
PMID 16678169, PMID 21173190, PMID 22409430, PMID 18238778, PMID 16460752, PMID 24549054, PMID 7772607, PMID 14702039, PMID 17974005